S. cerevisiae genome-scale model (bheavner/yeast_models): Aminosugars metabolism
Organism: Saccharomyces cerevisiae
4 reactions and 4 genes.

- sn-glycerol 3-phosphate -> glycerol + phosphate in the cytoplasm. (DL)-glycerol-3-phosphatase 2 (EC 3.1.3.-), encoded by GPP2 [YER062C].
- sn-glycerol 3-phosphate -> glycerol + phosphate in the cytoplasm. (DL)-glycerol-3-phosphatase 1 (EC 3.1.3.-), encoded by GPP1 [YIL053W].
- chitin -> acetate + chitosan in the cytoplasm. Chitin deacetylase 1 (EC 3.5.1.41), encoded by CDA1 [YLR307W].
- chitin -> acetate + chitosan in the cytoplasm. Chitin deacetylase 2 (EC 3.5.1.41), encoded by CDA2 [YLR308W].